One subsystem of 1235835.0 (lanl/friendlyNets), a genome-scale metabolic model of Anaerotruncus sp. G3(2012): 12 reactions and 9 genes.
The model file names no subsystems; reactions are grouped by the subsystem or pathway that their identifiers have in BiGG, VMH, KEGG or MetaCyc, so a group may be only a fragment of its pathway.

1. L-arogenate:NADP+ oxidoreductase, EC 1.3.1.78, 1.3.1.79
   Pretyrosine + NADP -> L-Tyrosine + NADPH + CO2  (cytosol)
   Genes: EOS65063.1

2. ATP:shikimate 3-phosphotransferase, EC 2.7.1.71
   Shikimate + ATP -> 3-phosphoshikimate + ADP + H+  (cytosol)
   Genes: EOS55378.1

3. Phosphoenolpyruvate:3-phosphoshikimate 5-O-(1-carboxyvinyl)-transferase, EC 2.5.1.19
   Phosphoenolpyruvate + 3-phosphoshikimate <-> Phosphate + 5-O--1-Carboxyvinyl-3-phosphoshikimate  (cytosol)
   Genes: EOS65061.1

4. 5-O-(1-Carboxyvinyl)-3-phosphoshikimate phosphate-lyase (chorismate-forming), EC 4.2.3.5
   5-O--1-Carboxyvinyl-3-phosphoshikimate -> Phosphate + Chorismate  (cytosol)
   Genes: EOS65060.1

5. Chorismate pyruvatemutase, EC 5.4.99.5
   Chorismate -> Prephenate  (cytosol)
   Genes: EOS65642.1 or EOS65642.1

6. Prephenate:NAD+ oxidoreductase(decarboxylating), EC 1.3.1.12
   Prephenate + NAD -> p-hydroxyphenylpyruvate + NADH + CO2  (cytosol)
   Genes: EOS65061.1

7. prephenate hydro-lyase (decarboxylating; phenylpyruvate-forming), EC 4.2.1.51, 4.2.1.91
   H+ + Prephenate -> Phenylpyruvate + H2O + CO2  (cytosol)
   Genes: EOS65642.1 or EOS65642.1

8. Shikimate:NADP+ 3-oxidoreductase, EC 1.1.1.25, 1.1.1.282
   NADP + Shikimate <-> 3-Dehydroshikimate + NADPH + H+  (cytosol)
   Genes: EOS55379.1

9. Phosphoenolpyruvate:D-erythrose-4-phosphate C-(1-carboxyvinyl)transferase (phosphate hydrolysing, 2-carboxy-2-oxoethyl-forming), EC 2.5.1.54, 4.1.2.15
   H2O + Phosphoenolpyruvate + D-Erythrose4-phosphate -> Phosphate + DAHP  (cytosol)
   Genes: EOS65641.1

10. 2-Dehydro-3-deoxy-D-arabino-heptonate 7-phosphate phosphate-lyase (cyclyzing), EC 4.2.3.4
   DAHP -> 5-Dehydroquinate + Phosphate  (cytosol)
   Genes: EOS65062.1

11. 3-Dehydroquinate hydro-lyase, EC 4.2.1.10
   5-Dehydroquinate -> H2O + 3-Dehydroshikimate  (cytosol)
   Genes: EOS63970.1

12. L-arogenate:NAD+ oxidoreductase, EC 1.3.1.43, 1.3.1.79
   NAD + Pretyrosine -> NADH + CO2 + L-Tyrosine  (cytosol)
   Genes: EOS65063.1

Subsystem: Phenylalanine, tyrosine and tryptophan biosynthesis